Vitamin B6 metabolism in Saccharomyces cerevisiae S288C
Subsystem of wProt1 (hongzhonglu/digital_cell_course), a genome-scale metabolic model of Saccharomyces cerevisiae S288C. It holds 9 reactions and 4 genes.
The model file names no subsystems; reactions are grouped by the subsystem or pathway that their identifiers have in BiGG, VMH, KEGG or MetaCyc, so a group may be only a fragment of its pathway.

- 4-(phosphonooxy)-L-threonine + H2O + 7.93651e-05 prot_P16120 -> 4-hydroxy-L-threonine + phosphate in the cytoplasm. 4-hydroxy-L-threonine synthase (No1), encoded by THR4 [YCR053W].
- 3-phospho-hydroxypyruvate + L-glutamate + 0.000111557 prot_P33330 -> 2-oxoglutarate + 3-phospho-serine in the cytoplasm. phosphoserine transaminase (No1), encoded by SER1 [YOR184W].
- H2O + oxygen + pyridoxamine 5'-phosphate + 0.00269687 prot_P38075 -> ammonium + hydrogen peroxide + pyridoxal 5'-phosphate in the cytoplasm. pyridoxamine 5'-phosphate oxidase (No1), encoded by PDX3 [YBR035C].
- hydrogen peroxide + pyridoxal 5'-phosphate + 8.41751e-06 prot_P38075 -> oxygen + pyridoxine 5'-phosphate in the cytoplasm. pyridoxine 5'-phosphate oxidase (reversible) (No1), encoded by PDX3 [YBR035C].
- oxygen + pyridoxine 5'-phosphate + 0.000396825 prot_P38075 -> hydrogen peroxide + pyridoxal 5'-phosphate in the cytoplasm. pyridoxine 5'-phosphate oxidase (No1), encoded by PDX3 [YBR035C].
- oxygen + pyridoxine + 0.000396825 prot_P38075 -> hydrogen peroxide + pyridoxal in the cytoplasm. pyridoxine oxidase (No1), encoded by PDX3 [YBR035C].
- ammonium + 2 H2O + 0.5 oxygen + pyridoxal + 0.000396825 prot_P38075 -> 2 hydrogen peroxide + pyridoxamine in the cytoplasm. pyridoxal oxidase (No1), encoded by PDX3 [YBR035C].
- H2O + O-phospho-L-homoserine + 6.80828e-08 prot_P16120 -> L-threonine + phosphate in the cytoplasm. threonine synthase (No1), encoded by THR4 [YCR053W].
- ATP + pyridoxine + 2.27687e-06 prot_P39988 -> ADP + H+ + pyridoxine 5'-phosphate in the cytoplasm. pyridoxine kinase (No1), encoded by BUD16 [YEL029C].